SRR9274808.asm1 (Gibbons-Lab/2021_microbiome_course_data): Transport of unknown mechanism
Organism: an organism or community that the file does not name
4 reactions and 1 gene.
The model file names no subsystems; reactions are grouped by the subsystem or pathway that their identifiers have in BiGG, VMH, KEGG or MetaCyc, so a group may be only a fragment of its pathway.

- Biotin [cytosol] ⇌ Biotin [extracellular space]. Release of biotin across the basolatral membrane, encoded by k141_16_4.
- 4,5-dihydroxy-2,3-pentanedione [cytosol] → 4,5-dihydroxy-2,3-pentanedione [extracellular space]. DHPt, no gene assigned.
- Isobutanol [cytosol] → Isobutanol [extracellular space]. IBTOLt, no gene assigned.
- Succinate [extracellular space] ⇌ Succinate [cytosol]. Succinate transport via diffusion, no gene assigned.